Pathway: Metabolic pathways - Cupriavidus sp. Agwp_2 (part 8 of 9)
KEGG pathway cupa01100
Organism: Cupriavidus sp. Agwp_2 (Prokaryotes > Bacteria > Betaproteobacteria > Cupriavidus)
Derived from the reference map by orthology, which does not show that the pathway is active here.

## Further reactions
- 2-Polyprenyl-3-methyl-6-methoxy-1,4-benzoquinone <=> 2-Polyprenyl-3-methyl-5-hydroxy-6-methoxy-1,4-benzoquinone. 2-Polyprenyl-3-methyl-6-methoxy-1,4-benzoquinone + Reduced acceptor + Oxygen <=> 2-Polyprenyl-3-methyl-5-hydroxy-6-methoxy-1,4-benzoquinone + Acceptor + H2O (R08775, EC 1.14.13.-). Catalysed by 3-demethoxyubiquinol 3-hydroxylase: coq7.
- Links Ubiquinol and Ubiquinone. 2 Ubiquinol + Oxygen + 4 H+ <=> 2 Ubiquinone + 2 H2O + 4 H+ (R11325, EC 7.1.1.7). Catalysed by cytochrome bd ubiquinol oxidase subunit I: LPA45_18660, LPA45_21020; cytochrome bd ubiquinol oxidase subunit II: cydB (LPA45_18655), cydB (LPA45_21025).
- Links Ubiquinol and Ubiquinone. 2 Ubiquinol + Oxygen + 8 H+ <=> 2 Ubiquinone + 2 H2O + 8 H+ (R11335, EC 7.1.1.3). Catalysed by cytochrome o ubiquinol oxidase subunit II: cyoA (LPA45_04865), cyoA (LPA45_09670), cyoA (LPA45_23015); cytochrome o ubiquinol oxidase subunit I: cyoB (LPA45_04870), cyoB (LPA45_09675), cyoB (LPA45_23010).
- meso-2,6-Diaminoheptanedioate <=> UDP-N-acetylmuramoyl-L-alanyl-gamma-D-glutamyl-meso-2,6-diaminopimelate. ATP + UDP-N-acetylmuramoyl-L-alanyl-D-glutamate + meso-2,6-Diaminoheptanedioate <=> ADP + Orthophosphate + UDP-N-acetylmuramoyl-L-alanyl-gamma-D-glutamyl-meso-2,6-diaminopimelate (R02788, EC 6.3.2.13). Catalysed by UDP-N-acetylmuramoyl-L-alanyl-D-glutamate--2,6-diaminopimelate ligase: LPA45_15315.
- UDP-N-acetylmuramoyl-L-alanyl-gamma-D-glutamyl-meso-2,6-diaminopimelate <=> UDP-N-acetylmuramoyl-L-alanyl-D-glutamyl-6-carboxy-L-lysyl-D-alanyl-D-alanine. ATP + UDP-N-acetylmuramoyl-L-alanyl-gamma-D-glutamyl-meso-2,6-diaminopimelate + D-Alanyl-D-alanine <=> ADP + Orthophosphate + UDP-N-acetylmuramoyl-L-alanyl-D-glutamyl-6-carboxy-L-lysyl-D-alanyl-D-alanine (R04617, EC 6.3.2.10). Catalysed by UDP-N-acetylmuramoyl-tripeptide--D-alanyl-D-alanine ligase: murF (LPA45_15310).
- UDP-N-acetylmuramoyl-L-alanyl-D-glutamyl-6-carboxy-L-lysyl-D-alanyl-D-alanine <=> Undecaprenyl-diphospho-N-acetylmuramoyl-L-alanyl-D-glutamyl-meso-2,6-diaminopimeloyl-D-alanyl-D-alanine. UDP-N-acetylmuramoyl-L-alanyl-D-glutamyl-6-carboxy-L-lysyl-D-alanyl-D-alanine + di-trans,poly-cis-Undecaprenyl phosphate <=> UMP + Undecaprenyl-diphospho-N-acetylmuramoyl-L-alanyl-D-glutamyl-meso-2,6-diaminopimeloyl-D-alanyl-D-alanine (R05630, EC 2.7.8.13). Catalysed by phospho-N-acetylmuramoyl-pentapeptide-transferase: mraY (LPA45_15305).
- Undecaprenyl-diphospho-N-acetylmuramoyl-L-alanyl-D-glutamyl-meso-2,6-diaminopimeloyl-D-alanyl-D-alanine <=> Undecaprenyl-diphospho-N-acetylmuramoyl-(N-acetylglucosamine)-L-alanyl-D-glutamyl-meso-2,6-diaminopimeloyl-D-alanyl-D-alanine. Undecaprenyl-diphospho-N-acetylmuramoyl-L-alanyl-D-glutamyl-meso-2,6-diaminopimeloyl-D-alanyl-D-alanine + UDP-N-acetyl-alpha-D-glucosamine <=> Undecaprenyl-diphospho-N-acetylmuramoyl-(N-acetylglucosamine)-L-alanyl-D-glutamyl-meso-2,6-diaminopimeloyl-D-alanyl-D-alanine + UDP (R05032, EC 2.4.1.227). Catalysed by UDP-N-acetylglucosamine--N-acetylmuramyl-(pentapeptide) pyrophosphoryl-undecaprenol N-acetylglucosamine transferase: murG (LPA45_15290).
- alpha,alpha-Trehalose <=> D-Glucose. alpha,alpha-Trehalose + H2O <=> 2 D-Glucose (R00010, EC 3.2.1.28). Catalysed by alpha,alpha-trehalase: treF (LPA45_28665).
- UDP-glucose <=> alpha,alpha'-Trehalose 6-phosphate. UDP-glucose + alpha-D-Glucose 6-phosphate <=> UDP + alpha,alpha'-Trehalose 6-phosphate (R02737, EC 2.4.1.15). Catalysed by trehalose 6-phosphate synthase: otsA (LPA45_02010).
- alpha,alpha'-Trehalose 6-phosphate <=> alpha,alpha-Trehalose. alpha,alpha'-Trehalose 6-phosphate + H2O <=> alpha,alpha-Trehalose + Orthophosphate (R02778, EC 3.1.3.12). Catalysed by trehalose 6-phosphate phosphatase: otsB (LPA45_02000).
- UDP-glucose <=> Cellulose. UDP-glucose + Cellulose <=> UDP + Cellulose (R02889, EC 2.4.1.12). Catalysed by cellulose synthase (UDP-forming): bcsA (LPA45_24240).
- D-Glucuronolactone <=> D-Glucarate. D-Glucuronolactone + NAD+ + 2 H2O <=> D-Glucarate + NADH + H+ (R02957, EC 1.2.1.3). Catalysed by aldehyde dehydrogenase (NAD+): LPA45_03630, LPA45_08260, LPA45_08830, LPA45_18325.
- D-Glucarate <=> 5-Dehydro-4-deoxy-D-glucarate. D-Glucarate <=> 5-Dehydro-4-deoxy-D-glucarate + H2O (R02752, EC 4.2.1.40). Catalysed by glucarate dehydratase: gudD (LPA45_25645).
- 5-Dehydro-4-deoxy-D-glucarate <=> 2,5-Dioxopentanoate. 5-Dehydro-4-deoxy-D-glucarate <=> 2,5-Dioxopentanoate + H2O + CO2 (R02279, EC 4.2.1.41). Catalysed by 5-dehydro-4-deoxyglucarate dehydratase: kdgD (LPA45_25625).
- 2,5-Dioxopentanoate <=> 2-Oxoglutarate. 2,5-Dioxopentanoate + NAD+ + H2O <=> 2-Oxoglutarate + NADH + H+ (R11768, EC 1.2.1.-). Catalysed by alpha-ketoglutaric semialdehyde dehydrogenase: LPA45_29420.
- D-Glucarate <=> 2-Dehydro-3-deoxy-D-glucarate. D-Glucarate <=> 2-Dehydro-3-deoxy-D-glucarate + H2O (R08056, EC 4.2.1.40). Catalysed by glucarate dehydratase: gudD.
- L-Gulonate <=> D-Fructuronate. L-Gulonate + NAD+ <=> D-Fructuronate + NADH + H+ (R10848, EC 1.1.1.380). Catalysed by L-gulonate 5-dehydrogenase: LPA45_15970.
- 2-Dehydro-3-deoxy-L-arabinonate <=> 2,5-Dioxopentanoate. 2-Dehydro-3-deoxy-L-arabinonate <=> 2,5-Dioxopentanoate + H2O (R02278, EC 4.2.1.43). Catalysed by 2-keto-3-deoxy-L-arabinonate dehydratase: LPA45_25275.
- L-Arabinonate <=> 2-Dehydro-3-deoxy-L-arabinonate. L-Arabinonate <=> 2-Dehydro-3-deoxy-L-arabinonate + H2O (R02522, EC 4.2.1.25). Catalysed by L-arabonate dehydrase: LPA45_25240.
- O-Succinyl-L-homoserine <=> L-Homocysteine. O-Succinyl-L-homoserine + Hydrogen sulfide <=> L-Homocysteine + Succinate (R01288, EC 2.5.1.-). Catalysed by O-succinylhomoserine sulfhydrylase: LPA45_12000.
- Indole-3-acetaldehyde <=> Indole-3-acetate. Indole-3-acetaldehyde + NAD+ + H2O <=> Indole-3-acetate + NADH + H+ (R02678, EC 1.2.1.3). Catalysed by aldehyde dehydrogenase (NAD+): LPA45_03630, LPA45_08260, LPA45_08830, LPA45_18325.
- (Indol-3-yl)acetamide <=> Indole-3-acetate. (Indol-3-yl)acetamide + H2O <=> Indole-3-acetate + Ammonia (R03096, EC 3.5.1.4). Catalysed by amidase: LPA45_06625, LPA45_08205, LPA45_27835, LPA45_29445.
- Benzoyl-CoA <=> Benzoate. ATP + Benzoate + CoA <=> AMP + Diphosphate + Benzoyl-CoA (R01422, EC 6.2.1.25). Catalysed by benzoate-CoA ligase: LPA45_06360, LPA45_29160.
- 4-Hydroxybenzoyl-CoA <=> 4-Hydroxybenzoate. 4-Hydroxybenzoyl-CoA + H2O <=> 4-Hydroxybenzoate + CoA (R01301, EC 3.1.2.23). Catalysed by 4-hydroxybenzoyl-CoA thioesterase: LPA45_11350.
- Phenylacetyl-CoA <=> Phenylacetic acid. Phenylacetyl-CoA + H2O <=> Phenylacetic acid + CoA (R09840, EC 3.1.2.-). Catalysed by acyl-CoA thioesterase: paaI (LPA45_15485).
- L-Formylkynurenine <=> Formylanthranilate. L-Formylkynurenine + H2O <=> Formylanthranilate + L-Alanine (R03936, EC 3.7.1.3). Catalysed by kynureninase: kynU.
- Formylanthranilate <=> Anthranilate. Formylanthranilate + H2O <=> Formate + Anthranilate (R00988, EC 3.5.1.9). Catalysed by arylformamidase: kynB.
- Anthranilate <=> L-Kynurenine. L-Kynurenine + H2O <=> Anthranilate + L-Alanine (R00987, EC 3.7.1.3). Catalysed by kynureninase: kynU.
- 3-Hydroxyanthranilate <=> Cinnavalininate. 2 3-Hydroxyanthranilate + 4 Oxygen <=> Cinnavalininate + 2 Superoxide + 2 Hydrogen peroxide + 2 H+ (R02670, EC 1.11.1.21, 1.11.1.6). Catalysed by catalase: LPA45_14430, LPA45_24490; catalase-peroxidase: katG.
- Nicotinate D-ribonucleotide <=> Nicotinate. Nicotinate D-ribonucleotide + Diphosphate + ADP + Orthophosphate <=> Nicotinate + 5-Phospho-alpha-D-ribose 1-diphosphate + ATP + H2O + H+ (R01724, EC 6.3.4.21). Catalysed by nicotinate phosphoribosyltransferase: pncB (LPA45_11925).
- Nicotinate <=> Nicotinamide. Nicotinamide + H2O <=> Nicotinate + Ammonia (R01268, EC 3.5.1.19). Catalysed by nicotinamidase/pyrazinamidase: pncA (LPA45_06845).
- Nicotinate D-ribonucleotide <=> Nicotinate D-ribonucleoside. Nicotinate D-ribonucleotide + H2O <=> Nicotinate D-ribonucleoside + Orthophosphate (R03346, EC 3.1.3.5). Catalysed by 5'/3'-nucleotidase: surE, LPA45_24200.
- NAD+ <=> NADP+. ATP + NAD+ <=> ADP + NADP+ (R00104, EC 2.7.1.23). Catalysed by NAD+ kinase: LPA45_05185.
- NAD+ <=> Nicotinamide. NAD+ + Histone N6-acetyl-L-lysine + H2O <=> Nicotinamide + Histone-L-lysine + O-Acetyl-ADP-ribose + H+ (R10633, EC 2.3.1.286). Catalysed by NAD-dependent protein deacetylase/lipoamidase: LPA45_10760.
- NAD+ <=> Nicotinamide. NAD+ + Protein N6-acetyl-L-lysine + H2O <=> Nicotinamide + Protein lysine + O-Acetyl-ADP-ribose + H+ (R10634, EC 2.3.1.286). Catalysed by NAD-dependent protein deacetylase/lipoamidase: LPA45_10760.
- NAD+ <=> NADP+. NADPH + NAD+ + H+ <=> NADP+ + NADH + H+ (R13176, EC 7.1.1.1). Catalysed by proton-translocating NAD(P)+ transhydrogenase subunit alpha: LPA45_14525, LPA45_14530, LPA45_27415, LPA45_27420, LPA45_29960, LPA45_31080, LPA45_31085; proton-translocating NAD(P)+ transhydrogenase subunit beta: LPA45_14535, LPA45_27425, pntB (LPA45_29965), LPA45_31075.
- dGDP <=> dGTP. dGTP + Pyruvate <=> dGDP + Phosphoenolpyruvate (R01858, EC 2.7.1.40). Catalysed by pyruvate kinase: pyk.
- dGDP <=> dGMP. ATP + dGMP <=> ADP + dGDP (R02090, EC 2.7.4.8). Catalysed by guanylate kinase: gmk.
- dCDP <=> dCMP. ATP + dCMP <=> ADP + dCDP (R01665, EC 2.7.4.25). Catalysed by CMP/dCMP kinase: cmk.
- Links Enzyme N6-(lipoyl)lysine + 4-Methyl-2-oxopentanoate and [Dihydrolipoyllysine-residue (2-methylpropanoyl)transferase] S-(3-methylbutanoyl)dihydrolipoyllysine. 4-Methyl-2-oxopentanoate + Enzyme N6-(lipoyl)lysine <=> [Dihydrolipoyllysine-residue (2-methylpropanoyl)transferase] S-(3-methylbutanoyl)dihydrolipoyllysine + CO2 (R01702, EC 1.2.4.4). Catalysed by 2-oxoisovalerate dehydrogenase E1 component subunit alpha: pdhA; 2-oxoisovalerate dehydrogenase E1 component subunit beta: LPA45_28255.
- L-Alanine <=> L-Aspartate. L-Aspartate <=> L-Alanine + CO2 (R00397, EC 4.1.1.12). Catalysed by aspartate 4-decarboxylase: LPA45_13930.
- L-Alanine <=> D-Alanine (R00401, EC 5.1.1.1). Catalysed by alanine racemase: alr (LPA45_09355).
- 2,3-Dihydroxytoluene <=> 2-Hydroxy-6-keto-2,4-heptadienoate. 2,3-Dihydroxytoluene + Oxygen <=> 2-Hydroxy-6-keto-2,4-heptadienoate (R04089, EC 1.13.11.2). Catalysed by catechol 2,3-dioxygenase: LPA45_24445.
- Formate <=> CO2. Formate + NAD+ <=> H+ + CO2 + NADH (R00519, EC 1.17.1.9). Catalysed by formate dehydrogenase major subunit: fdhF (LPA45_03025), LPA45_13580, fdhF (LPA45_30040); formate dehydrogenase iron-sulfur subunit: LPA45_03020, fdh3B (LPA45_13575); formate dehydrogenase subunit delta: LPA45_03035; formate dehydrogenase subunit gamma: LPA45_03015, LPA45_13565; formate dehydrogenase beta subunit: LPA45_30035.
- Formyl-CoA <=> Oxalyl-CoA. Oxalyl-CoA <=> Formyl-CoA + CO2 (R01908, EC 4.1.1.8). Catalysed by oxalyl-CoA decarboxylase: oxc (LPA45_29970).
- Formyl-CoA + Oxalate <=> Oxalyl-CoA + Formate. Formyl-CoA + Oxalate <=> Formate + Oxalyl-CoA (R07290, EC 2.8.3.16). Catalysed by formyl-CoA transferase: frc (LPA45_29950), frc (LPA45_29975).
- 4-Guanidinobutanamide <=> 4-Guanidinobutanoate. 4-Guanidinobutanamide + H2O <=> 4-Guanidinobutanoate + Ammonia (R03180, EC 3.5.1.4). Catalysed by amidase: LPA45_06625, LPA45_08205, LPA45_27835, LPA45_29445.
- D-Arginine <=> 5-Guanidino-2-oxopentanoate. D-Arginine + 2-Oxo acid <=> 5-Guanidino-2-oxopentanoate + D-Amino acid (R02924, EC 2.6.1.21). Catalysed by D-alanine transaminase: LPA45_11585.
- Indole <=> L-Tryptophan. L-Serine + Indole <=> L-Tryptophan + H2O (R00674, EC 4.2.1.20). Catalysed by tryptophan synthase alpha chain: trpA; tryptophan synthase beta chain: trpB.
- Pyridoxal phosphate <=> Pyridoxamine phosphate. Pyridoxamine phosphate + H2O + Oxygen <=> Pyridoxal phosphate + Ammonia + Hydrogen peroxide (R00277, EC 1.4.3.5). Catalysed by pyridoxamine 5'-phosphate oxidase: pdxH.
- D-Gluconic acid <=> 6-Phospho-D-gluconate. ATP + D-Gluconic acid <=> ADP + 6-Phospho-D-gluconate (R01737, EC 2.7.1.12). Catalysed by gluconokinase: LPA45_05425.
- Androstenedione <=> Androsta-1,4-diene-3,17-dione. Androstenedione + Acceptor <=> Androsta-1,4-diene-3,17-dione + Reduced acceptor (R09884, EC 1.3.99.4). Catalysed by 3-oxosteroid 1-dehydrogenase: LPA45_24075.
- Androsta-1,4-diene-3,17-dione <=> 9alpha-Hydroxyandrosta-1,4-diene-3,17-dione. Androsta-1,4-diene-3,17-dione + 2 Reduced ferredoxin + 2 H+ + Oxygen <=> 9alpha-Hydroxyandrosta-1,4-diene-3,17-dione + 2 Oxidized ferredoxin + H2O (R09860, EC 1.14.15.30). Catalysed by 3-ketosteroid 9alpha-monooxygenase subunit A: LPA45_23910; 3-ketosteroid 9alpha-monooxygenase subunit B: LPA45_24055.
- 3-Hydroxy-9,10-secoandrosta-1,3,5(10)-triene-9,17-dione <=> 3,4-Dihydroxy-9,10-secoandrosta-1,3,5(10)-triene-9,17-dione. 3-Hydroxy-9,10-secoandrosta-1,3,5(10)-triene-9,17-dione + Reduced FMN + Oxygen <=> 3,4-Dihydroxy-9,10-secoandrosta-1,3,5(10)-triene-9,17-dione + FMN + H2O (R09819, EC 1.14.14.12). Catalysed by 3-hydroxy-9,10-secoandrosta-1,3,5(10)-triene-9,17-dione monooxygenase: LPA45_24080.
- 3,4-Dihydroxy-9,10-secoandrosta-1,3,5(10)-triene-9,17-dione <=> 3-Hydroxy-5,9,17-trioxo-4,5:9,10-disecoandrosta-1(10),2-dien-4-oate. 3,4-Dihydroxy-9,10-secoandrosta-1,3,5(10)-triene-9,17-dione + Oxygen <=> 3-Hydroxy-5,9,17-trioxo-4,5:9,10-disecoandrosta-1(10),2-dien-4-oate (R04597, EC 1.13.11.25). Catalysed by 3,4-dihydroxy-9,10-secoandrosta-1,3,5(10)-triene-9,17-dione 4,5-dioxygenase: LPA45_24000.
- 3-Hydroxy-5,9,17-trioxo-4,5:9,10-disecoandrosta-1(10),2-dien-4-oate <=> 3-[(3aS,4S,7aS)-7a-Methyl-1,5-dioxo-octahydro-1H-inden-4-yl]propanoate. 3-Hydroxy-5,9,17-trioxo-4,5:9,10-disecoandrosta-1(10),2-dien-4-oate + H2O <=> 3-[(3aS,4S,7aS)-7a-Methyl-1,5-dioxo-octahydro-1H-inden-4-yl]propanoate + (2Z,4Z)-2-Hydroxyhexa-2,4-dienoate (R09883, EC 3.7.1.17). Catalysed by 4,5:9,10-diseco-3-hydroxy-5,9,17-trioxoandrosta-1(10),2-diene-4-oate hydrolase: LPA45_24170.
- 3-[(3aS,4S,7aS)-7a-Methyl-1,5-dioxo-octahydro-1H-inden-4-yl]propanoate <=> 3-[(3aS,4S,7aS)-7a-Methyl-1,5-dioxo-octahydro-1H-inden-4-yl]propanoyl-CoA. ATP + 3-[(3aS,4S,7aS)-7a-Methyl-1,5-dioxo-octahydro-1H-inden-4-yl]propanoate + CoA <=> AMP + Diphosphate + 3-[(3aS,4S,7aS)-7a-Methyl-1,5-dioxo-octahydro-1H-inden-4-yl]propanoyl-CoA (R10769, EC 6.2.1.41). Catalysed by HIP---CoA ligase: LPA45_24050.
- Thymine <=> Thymidine. Thymidine + Orthophosphate <=> Thymine + 2-Deoxy-D-ribose 1-phosphate (R01570, EC 2.4.2.2, 2.4.2.4). Catalysed by thymidine phosphorylase: phnN (LPA45_24390), LPA45_32355; purine/pyrimidine-nucleoside phosphorylase: LPA45_14190.
- dTTP <=> dTMP. dTTP + H2O <=> dTMP + Diphosphate (R11323, EC 3.6.1.-). Catalysed by nucleoside triphosphate pyrophosphatase: LPA45_04115.
- Thymidine <=> dTMP. dTMP + H2O <=> Thymidine + Orthophosphate (R01569, EC 3.1.3.5). Catalysed by 5'/3'-nucleotidase: surE, LPA45_24200.
- Toluene <=> o-Cresol. Toluene + Oxygen + NADH + H+ <=> o-Cresol + NAD+ + H2O (R03560, EC 1.14.13.243). Catalysed by phenol/toluene 2-monooxygenase (NADH) P3/A3: LPA45_24465; phenol/toluene 2-monooxygenase (NADH) P2/A2: LPA45_24470; phenol/toluene 2-monooxygenase (NADH) P4/A4: LPA45_24460; phenol/toluene 2-monooxygenase (NADH) P0/A0: LPA45_24480.
- o-Cresol <=> 2,3-Dihydroxytoluene. o-Cresol + Oxygen + NADH + H+ <=> 2,3-Dihydroxytoluene + NAD+ + H2O (R03608, EC 1.14.13.243). Catalysed by phenol/toluene 2-monooxygenase (NADH) P3/A3: LPA45_24465; phenol/toluene 2-monooxygenase (NADH) P2/A2: LPA45_24470; phenol/toluene 2-monooxygenase (NADH) P4/A4: LPA45_24460; phenol/toluene 2-monooxygenase (NADH) P0/A0: LPA45_24480.
- 7,8-Diaminononanoate <=> 8-Amino-7-(carboxyamino)nonanoate. 7,8-Diaminononanoate + CO2 <=> 8-Amino-7-(carboxyamino)nonanoate (R12933, EC 6.3.3.3). Catalysed by dethiobiotin synthetase: bioD.
- Pimeloyl-CoA <=> 6-Carboxyhex-2-enoyl-CoA. Pimeloyl-CoA + NAD+ <=> 6-Carboxyhex-2-enoyl-CoA + NADH + H+ (R05311, EC 1.3.1.62). Catalysed by pimeloyl-CoA dehydrogenase large subunit: LPA45_04845, LPA45_23880; pimeloyl-CoA dehydrogenase small subunit: LPA45_23550, LPA45_23885.
- 3-Hydroxypimeloyl-CoA <=> 3-Oxopimeloyl-CoA. 3-Hydroxypimeloyl-CoA + NAD+ <=> 3-Oxopimeloyl-CoA + NADH + H+ (R05305, EC 1.1.1.35). Catalysed by 3-hydroxyacyl-CoA dehydrogenase: LPA45_02165, LPA45_06840, LPA45_19635.
- 3-Oxopimeloyl-CoA <=> Glutaryl-CoA. 3-Oxopimeloyl-CoA + CoA <=> Glutaryl-CoA + Acetyl-CoA (R05586, EC 2.3.1.16). Catalysed by acetyl-CoA acyltransferase: LPA45_02170, LPA45_06850, LPA45_08605, LPA45_23515, LPA45_23930, LPA45_23960.
- Biotin <=> Biotinyl-5'-AMP. ATP + Biotin <=> Diphosphate + Biotinyl-5'-AMP (R01074, EC 6.3.4.15). Catalysed by BirA family transcriptional regulator, biotin operon repressor / biotin---[acetyl-CoA-carboxylase] ligase: LPA45_00465.
- Biotinyl-5'-AMP <=> Holo-[carboxylase]. Biotinyl-5'-AMP + Apo-[carboxylase] <=> AMP + Holo-[carboxylase] (R05145, EC 6.3.4.15). Catalysed by BirA family transcriptional regulator, biotin operon repressor / biotin---[acetyl-CoA-carboxylase] ligase: LPA45_00465.
- (S)-Allantoin <=> (R)(-)-Allantoin (R03925, EC 5.1.99.3). Catalysed by allantoin racemase: LPA45_14245, LPA45_26595.
- Allantoate <=> (S)-Ureidoglycine. Allantoate + H2O <=> (S)-Ureidoglycine + Ammonia + CO2 (R02423, EC 3.5.3.9). Catalysed by allantoate deiminase: LPA45_16975.
- Urea <=> HCO3-. Urea + 2 H2O <=> HCO3- + 2 Ammonia (R13420, EC 3.5.1.5). Catalysed by urease subunit alpha: ureC (LPA45_04935); urease subunit beta: LPA45_04930; urease subunit gamma: LPA45_04920.
- HCO3- <=> CO2. HCO3- + H+ <=> CO2 + H2O (R10092, EC 4.2.1.1). Catalysed by carbonic anhydrase: can (LPA45_00640), LPA45_28050; carbonic anhydrase: LPA45_26810.
- alpha-Maltose 1-phosphate <=> Amylose. alpha-Maltose 1-phosphate + Amylose(n) <=> Orthophosphate + Amylose(n+2) (R09994, EC 2.4.99.16). Catalysed by starch synthase (maltosyl-transferring): LPA45_18180.
- Starch <=> Dextrin. Starch <=> Dextrin + Maltose (R02112, EC 3.2.1.1). Catalysed by maltose alpha-D-glucosyltransferase / alpha-amylase: treS (LPA45_18175).
- Maltodextrin <=> Maltose. Maltodextrin + H2O <=> Maltose (R11262, EC 3.2.1.1). Catalysed by maltose alpha-D-glucosyltransferase / alpha-amylase: treS.
- Maltose <=> alpha,alpha-Trehalose (R01557, EC 5.4.99.16). Catalysed by maltose alpha-D-glucosyltransferase / alpha-amylase: treS.
- Maltose <=> D-Glucose. Amylose + n D-Glucose <=> n Maltose (R05196, EC 2.4.1.25). Catalysed by 4-alpha-glucanotransferase: malQ.
- Tetrahydrobiopterin <=> 4a-Hydroxytetrahydrobiopterin. L-Phenylalanine + Tetrahydrobiopterin + Oxygen <=> L-Tyrosine + 4a-Hydroxytetrahydrobiopterin (R07211, EC 1.14.16.1). Catalysed by phenylalanine-4-hydroxylase: phhA.
- 4a-Hydroxytetrahydrobiopterin <=> Dihydrobiopterin. 4a-Hydroxytetrahydrobiopterin <=> Dihydrobiopterin + H2O (R04734, EC 4.2.1.96). Catalysed by 4a-hydroxytetrahydrobiopterin dehydratase: LPA45_02015, LPA45_17455.
- Tetrahydrobiopterin <=> 7,8-Dihydrobiopterin. Tetrahydrobiopterin + NADP+ <=> 7,8-Dihydrobiopterin + NADPH + H+ (R11765, EC 1.5.1.3). Catalysed by dihydrofolate reductase: LPA45_12450.
- L-Ornithine <=> L-Proline. L-Ornithine <=> L-Proline + Ammonia (R00671, EC 4.3.1.12). Catalysed by ornithine cyclodeaminase: LPA45_03165.
- O-Acetyl-L-serine <=> S-Sulfo-L-cysteine. O-Acetyl-L-serine + Thiosulfate <=> S-Sulfo-L-cysteine + Acetate (R03132, EC 2.5.1.144). Catalysed by S-sulfo-L-cysteine synthase (O-acetyl-L-serine-dependent): cysM (LPA45_03950).
- (2R)-3-Sulfolactate <=> Pyruvate. (2R)-3-Sulfolactate <=> Pyruvate + HSO3- (R07633, EC 4.4.1.24). Catalysed by (2R)-sulfolactate sulfo-lyase subunit alpha: LPA45_02570; (2R)-sulfolactate sulfo-lyase subunit beta: LPA45_02575.
- Galactosylceramide <=> Sulfatide. Sulfatide + H2O <=> Galactosylceramide + Sulfate (R04856, EC 3.1.6.1). Catalysed by arylsulfatase: LPA45_14850.
- Reduced FMN <=> FMN. Reduced FMN + NADP+ <=> FMN + NADPH + H+ (R05706, EC 1.5.1.38). Catalysed by FMN reductase: ssuE.
- Reduced FMN <=> Prenylated FMNH2. Dimethylallyl phosphate + Reduced FMN <=> Prenylated FMNH2 + Orthophosphate (R11225, EC 2.5.1.129). Catalysed by flavin prenyltransferase: LPA45_15775.
- S-(Hydroxymethyl)glutathione <=> S-Formylglutathione. S-(Hydroxymethyl)glutathione + NAD+ <=> S-Formylglutathione + NADH + H+ (R06983, EC 1.1.1.284). Catalysed by S-(hydroxymethyl)glutathione dehydrogenase / alcohol dehydrogenase: LPA45_20870, LPA45_26635.
- S-Formylglutathione <=> Formate. S-Formylglutathione + H2O <=> Formate + Glutathione (R00527, EC 3.1.2.12). Catalysed by S-formylglutathione hydrolase: fghA (LPA45_20875).
- Molybdoenzyme molybdenum cofactor <=> Guanylyl molybdenum cofactor. Molybdoenzyme molybdenum cofactor + GTP <=> Guanylyl molybdenum cofactor + Diphosphate (R11581, EC 2.7.7.77). Catalysed by molybdenum cofactor guanylyltransferase: mobA (LPA45_11890).
- Molybdoenzyme molybdenum cofactor <=> Cytidylyl molybdenum cofactor. Molybdoenzyme molybdenum cofactor + CTP <=> Cytidylyl molybdenum cofactor + Diphosphate (R11582, EC 2.7.7.76). Catalysed by molybdenum cofactor cytidylyltransferase: LPA45_02020.
- 5-Oxoproline <=> L-Glutamate. ATP + 5-Oxoproline + 2 H2O <=> ADP + Orthophosphate + L-Glutamate (R00251, EC 3.5.2.9). Catalysed by 5-oxoprolinase (ATP-hydrolysing) subunit A: pxpA (LPA45_00435); 5-oxoprolinase (ATP-hydrolysing) subunit B: pxpB (LPA45_00425); 5-oxoprolinase (ATP-hydrolysing) subunit C: LPA45_00430.
- Propanoate <=> Propanoyl-CoA. ATP + Propanoate + CoA <=> ADP + Orthophosphate + Propanoyl-CoA (R00920, EC 6.2.1.13). Catalysed by acetate---CoA ligase (ADP-forming): LPA45_18850, LPA45_19010, LPA45_19495, LPA45_29735.
- Propanoate <=> Propanoyl-CoA. ATP + Propanoate + CoA <=> AMP + Diphosphate + Propanoyl-CoA (R00925, EC 6.2.1.1, 6.2.1.17). Catalysed by acetyl-CoA synthetase: LPA45_05500, acs, LPA45_21525; propionyl-CoA synthetase: LPA45_11380.
- Propanoate <=> Propanoyl-CoA. Acetyl-CoA + Propanoate <=> Acetate + Propanoyl-CoA (R00928, EC 2.8.3.1). Catalysed by propionate CoA-transferase: LPA45_12530, LPA45_32960.
- Propanoate <=> Propanoyl phosphate. ATP + Propanoate <=> ADP + Propanoyl phosphate (R01353, EC 2.7.2.1). Catalysed by acetate kinase: LPA45_09520, LPA45_31570.
- myo-Inositol 4-phosphate <=> myo-Inositol. myo-Inositol 4-phosphate + H2O <=> myo-Inositol + Orthophosphate (R01186, EC 3.1.3.25). Catalysed by myo-inositol-1(or 4)-monophosphatase: LPA45_05590.
- 4-Aminobutyraldehyde <=> 4-Aminobutanoate. 4-Aminobutyraldehyde + NADP+ + H2O <=> 4-Aminobutanoate + NADPH + H+ (R01986, EC 1.2.1.3). Catalysed by aldehyde dehydrogenase (NAD+): LPA45_03630, LPA45_08260, LPA45_08830, LPA45_18325.
- 4-Aminobutyraldehyde <=> 4-Aminobutanoate. 4-Aminobutyraldehyde + NAD+ + H2O <=> 4-Aminobutanoate + NADH + H+ (R02549, EC 1.2.1.3). Catalysed by aldehyde dehydrogenase (NAD+): LPA45_03630, LPA45_08260, LPA45_08830, LPA45_18325.
- Spermidine <=> 1,3-Diaminopropane + 4-Aminobutyraldehyde. Spermidine + Oxygen + H2O <=> 1,3-Diaminopropane + 4-Aminobutyraldehyde + Hydrogen peroxide (R01914, EC 1.5.99.6). Catalysed by spermidine dehydrogenase: LPA45_07115.
- Spermidine <=> 1,3-Diaminopropane + 4-Aminobutyraldehyde. Spermidine + Acceptor + H2O <=> 1,3-Diaminopropane + 4-Aminobutyraldehyde + Reduced acceptor (R01915, EC 1.5.99.6). Catalysed by spermidine dehydrogenase: LPA45_07115.
- 5-Hydroxy-N-formylkynurenine <=> 5-Hydroxykynurenine. 5-Hydroxy-N-formylkynurenine + H2O <=> 5-Hydroxykynurenine + Formate (R04911, EC 3.5.1.9). Catalysed by arylformamidase: kynB.
- 3,4-Dihydroxymandelaldehyde <=> 3,4-Dihydroxyphenylethyleneglycol. 3,4-Dihydroxyphenylethyleneglycol + NAD+ <=> 3,4-Dihydroxymandelaldehyde + NADH + H+ (R04880, EC 1.1.1.1). Catalysed by S-(hydroxymethyl)glutathione dehydrogenase / alcohol dehydrogenase: LPA45_20870, LPA45_26635; alcohol dehydrogenase, propanol-preferring: adhP, LPA45_32435; alcohol dehydrogenase: LPA45_30685.
- Creatinine <=> Creatine. Creatinine + H2O <=> Creatine (R01884, EC 3.5.2.10). Catalysed by creatinine amidohydrolase: LPA45_08110.
- Creatinine <=> N-Methylhydantoin. Creatinine + H2O <=> N-Methylhydantoin + Ammonia (R02922, EC 3.5.4.21). Catalysed by cytosine/creatinine deaminase: LPA45_18035, LPA45_22410.
- L-Glutamate 5-semialdehyde <=> L-Glutamate. L-Glutamate 5-semialdehyde + NAD+ + H2O <=> L-Glutamate + NADH + H+ (R00245, EC 1.2.1.88). Catalysed by RHH-type transcriptional regulator, proline utilization regulon repressor / proline dehydrogenase / delta 1-pyrroline-5-carboxylate dehydrogenase: putA.
- Parapyruvate <=> Pyruvate. Parapyruvate <=> 2 Pyruvate (R00008, EC 4.1.3.17). Catalysed by 4-hydroxy-4-methyl-2-oxoglutarate aldolase: ligK (LPA45_26485).
- sn-Glycerol 3-phosphate <=> Glycerone phosphate. sn-Glycerol 3-phosphate + NAD+ <=> Glycerone phosphate + NADH + H+ (R00842, EC 1.1.1.94). Catalysed by glycerol-3-phosphate dehydrogenase (NAD(P)+): LPA45_01475.
- sn-Glycerol 3-phosphate <=> Glycerone phosphate. sn-Glycerol 3-phosphate + NADP+ <=> Glycerone phosphate + NADPH + H+ (R00844, EC 1.1.1.94). Catalysed by glycerol-3-phosphate dehydrogenase (NAD(P)+): LPA45_01475.
- sn-Glycerol 3-phosphate <=> Glycerol. ATP + Glycerol <=> ADP + sn-Glycerol 3-phosphate (R00847, EC 2.7.1.30). Catalysed by glycerol kinase: glpK (LPA45_11525).
- sn-Glycerol 3-phosphate <=> Glycerone phosphate. sn-Glycerol 3-phosphate + FAD <=> Glycerone phosphate + FADH2 (R00848, EC 1.1.5.3). Catalysed by glycerol-3-phosphate dehydrogenase: LPA45_11530.
- sn-Glycerol 3-phosphate <=> 1-Acyl-sn-glycerol 3-phosphate. Acyl phosphate + sn-Glycerol 3-phosphate <=> 1-Acyl-sn-glycerol 3-phosphate + Orthophosphate (R12241, EC 2.3.1.275). Catalysed by acyl phosphate:glycerol-3-phosphate acyltransferase: plsY (LPA45_02855).
- 1,2-Diacyl-sn-glycerol <=> Phosphatidate. ATP + 1,2-Diacyl-sn-glycerol <=> ADP + Phosphatidate (R02240, EC 2.7.1.107). Catalysed by diacylglycerol kinase (ATP): LPA45_04645.
- N-Acetyl-D-glucosamine 6-phosphate <=> D-Glucosamine 6-phosphate. N-Acetyl-D-glucosamine 6-phosphate + H2O <=> D-Glucosamine 6-phosphate + Acetate (R02059, EC 3.5.1.25). Catalysed by N-acetylglucosamine-6-phosphate deacetylase: nagA (LPA45_01360).
- 1-Aminocyclopropane-1-carboxylate <=> 2-Oxobutanoate. 1-Aminocyclopropane-1-carboxylate + H2O <=> 2-Oxobutanoate + Ammonia (R00997, EC 3.5.99.7). Catalysed by 1-aminocyclopropane-1-carboxylate deaminase: LPA45_08170.
- Ethanolamine <=> Acetaldehyde. Ethanolamine <=> Acetaldehyde + Ammonia (R00749, EC 4.3.1.7). Catalysed by ethanolamine ammonia-lyase large subunit: LPA45_25790; ethanolamine ammonia-lyase small subunit: eutC (LPA45_25785).
- CDP-diacylglycerol <=> Phosphatidylglycerophosphate. CDP-diacylglycerol + sn-Glycerol 3-phosphate <=> CMP + Phosphatidylglycerophosphate (R01801, EC 2.7.8.5). Catalysed by CDP-diacylglycerol---glycerol-3-phosphate 3-phosphatidyltransferase: pgsA (LPA45_11715).
- Cardiolipin <=> Phosphatidylglycerol. 2 Phosphatidylglycerol <=> Cardiolipin + Glycerol (R07390, EC 2.7.8.-). Catalysed by cardiolipin synthase A/B: clsB (LPA45_02150), cls (LPA45_20645).
- Cardiolipin <=> Phosphatidylglycerol. Phosphatidylglycerol + Phosphatidylethanolamine <=> Cardiolipin + Ethanolamine (R11062, EC 2.7.8.-). Catalysed by cardiolipin synthase C: family.
- D-Glucose 6-phosphate <=> D-Glucose. ATP + D-Glucose <=> ADP + D-Glucose 6-phosphate (R00299, EC 2.7.1.2). Catalysed by glucokinase: glk.
- D-Glucose 6-phosphate <=> D-Fructose 6-phosphate (R00771, EC 5.3.1.9). Catalysed by glucose-6-phosphate isomerase: pgi.
- D-Ornithine <=> 5-Amino-2-oxopentanoic acid. D-Ornithine + 2-Oxo acid <=> 5-Amino-2-oxopentanoic acid + D-Amino acid (R02459, EC 2.6.1.21). Catalysed by D-alanine transaminase: LPA45_11585.
- Glutathione <=> Cys-Gly. Glutathione + H2O <=> Cys-Gly + L-Glutamate (R00494, EC 3.4.19.13). Catalysed by gamma-glutamyltranspeptidase / glutathione hydrolase: ggt (LPA45_05005), ggt (LPA45_12790), LPA45_24670.
- Cys-Gly <=> Glycine + L-Cysteine. Cys-Gly + H2O <=> L-Cysteine + Glycine (R00899, EC 3.4.11.1, 3.4.11.2). Catalysed by leucyl aminopeptidase: LPA45_13820; aminopeptidase N: pepN (LPA45_04505).
- Glutathione <=> (5-L-Glutamyl)-L-amino acid. Glutathione + L-Amino acid <=> Cys-Gly + (5-L-Glutamyl)-L-amino acid (R01262, EC 2.3.2.2). Catalysed by gamma-glutamyltranspeptidase / glutathione hydrolase: ggt, LPA45_24670.
- Glutathione <=> R-S-Glutathione. RX + Glutathione <=> Halide + R-S-Glutathione (R03522, EC 2.5.1.18). Catalysed by glutathione S-transferase: gstA (LPA45_00245), LPA45_01035, LPA45_05030, LPA45_12255, LPA45_13170, LPA45_23495, LPA45_26455.
- R-S-Glutathione <=> R-S-Cysteinylglycine. R-S-Glutathione + H2O <=> R-S-Cysteinylglycine + L-Glutamate (R03916, EC 2.3.2.2). Catalysed by gamma-glutamyltranspeptidase / glutathione hydrolase: ggt, LPA45_24670.
- R-S-Cysteinylglycine <=> S-Substituted L-cysteine. R-S-Cysteinylglycine + H2O <=> S-Substituted L-cysteine + Glycine (R04951, EC 3.4.11.1, 3.4.11.2). Catalysed by leucyl aminopeptidase: LPA45_13820; aminopeptidase N: pepN.
- Glutathione disulfide <=> Glutathione. 2 Glutathione + NADP+ <=> Glutathione disulfide + NADPH + H+ (R00115, EC 1.8.1.7). Catalysed by glutathione reductase (NADPH): LPA45_17715.
- Glutathione <=> 5-Oxoproline + Cys-Gly. Glutathione <=> Cys-Gly + 5-Oxoproline (R11861, EC 4.3.2.7). Catalysed by glutathione-specific gamma-glutamylcyclotransferase: LPA45_12850.
- Glutathione disulfide <=> Glutathione. Hydrogen peroxide + 2 Glutathione <=> Glutathione disulfide + 2 H2O (R00274, EC 1.11.1.9). Catalysed by glutathione peroxidase: LPA45_00240, LPA45_14390.
- Glutathione disulfide <=> Glutathione. 2 Glutathione + ROOH <=> Glutathione disulfide + H2O + ROH (R12578, EC 1.11.1.27). Catalysed by glutathione-dependent peroxiredoxin: LPA45_21575; glutaredoxin/glutathione-dependent peroxiredoxin: LPA45_15260.
